Path2Models BMID000000142503: Retinol metabolism
Organism: Cronobacter sakazakii ES15
2 reactions and 2 genes.
The model assigns no subsystems; reactions are grouped by the KEGG pathway of their KEGG reaction, so a group may be only a fragment of its pathway. Arrows are two-way because the pipeline did not curate directions.

1. retinol:NAD+ oxidoreductase (MNXR4592_i), EC 1.1.1.1, 1.1.1.105
   H(+) + NADH(2-) + retinal <=> all-trans-retinol + NAD(+)  (intracellular)
   Genes: ES15_1866 or ES15_1892
   KEGG R02124

2. retinol: NADP+ oxidoreductase (MNXR4593_i), EC 1.1.1.-, 1.1.1.105, 1.1.1.300
   H(+) + retinal + NADPH <=> all-trans-retinol + NADP(+)  (intracellular)
   Genes: ES15_1866 or ES15_1892
   KEGG R08379